Fatty acid biosynthesis in an organism or community that the file does not name
Subsystem of GCF_964065435.1_Pediococcus_parvulus_CIRM-BIA2501_protein_gapfilled_noO2_appliedMedium (Shinzen31/content), a genome-scale metabolic model of an organism or community that the file does not name. It holds 8 reactions and 5 genes.
The model file names no subsystems; reactions are grouped by the subsystem or pathway that their identifiers have in BiGG, VMH, KEGG or MetaCyc, so a group may be only a fragment of its pathway.

reaction | equation | compartment | EC | gene rule | PMID
rxn08438_c0: fatty-acyl-ACP hydrolase | Octanoyl-ACP + H2O => octanoate + H+ + ACP | cytosol | 3.1.2.-, 3.1.2.14 | WP_057784479.1 | -
rxn05349_c0: acetyl-CoA:[acyl-carrier-protein] S-acetyltransferase | Acetyl-CoA + ACP <=> Acetyl-ACP + CoA | cytosol | 2.3.1.179, 2.3.1.180, 2.3.1.38 | WP_057783534.1 | -
rxn05465_c0: Malonyl-CoA:[acyl-carrier-protein] S-malonyltransferase | H+ + Malonyl-CoA + ACP <=> CoA + Malonyl-acyl-carrierprotein- | cytosol | 2.3.1.39, 2.3.1.85, 2.3.1.86 | WP_057783534.1 | -
rxn08766_c0: FabH | Malonyl-acyl-carrierprotein- + Acetyl-CoA => Acetoacetyl-ACP + CoA + CO2 | cytosol | 2.3.1.180 | WP_367365017.1 | -
rxn08433_c0: fatty-acyl-ACP hydrolase | Decanoyl-ACP + H2O => Decanoate + H+ + ACP | cytosol | 3.1.2.-, 3.1.2.14 | WP_057784479.1 | -
rxn00533_c0: Acetyl-CoA:carbon-dioxide ligase (ADP-forming) | ATP + Acetyl-CoA + H2CO3 => ADP + Phosphate + H+ + Malonyl-CoA | cytosol | 6.4.1.2 | WP_367365015.1 or WP_367365014.1 | -
rxn06556_c0: Dodecanoyl-[acyl-carrier-protein] hydrolase | H2O + Dodecanoyl-ACP => H+ + ddca + ACP | cytosol | 3.1.2.14, 3.1.2.21 | WP_057784479.1 | -
rxn06033_c0: Oleoyl-[acyl-carrier-protein] hydrolase | hexadecanoyl-acp + H2O => Palmitate + ACP | cytosol | 2.3.1.85, 3.1.2.14 | WP_057784479.1 | -